Pyruvate metabolism in Bacteroides faecichinchillae
Subsystem of 871325.0 (lanl/friendlyNets), a genome-scale metabolic model of Bacteroides faecichinchillae. It holds 7 reactions and 7 genes.
The model file names no subsystems; reactions are grouped by the subsystem or pathway that their identifiers have in BiGG, VMH, KEGG or MetaCyc, so a group may be only a fragment of its pathway.

1. oxaloacetate carboxy-lyase (pyruvate-forming) (rxn00162_c0), EC 1.1.1.38, 1.1.1.40, 4.1.1.112
   Oxaloacetate + H+ -> CO2 + Pyruvate  (cytosol)
   Genes: SHF29223.1

2. (R)-Lactate:NAD+ oxidoreductase (rxn00500_c0), EC 1.1.1.28
   NAD + D-Lactate <-> NADH + Pyruvate + H+  (cytosol)
   Genes: SHF91290.1

3. ATP:pyruvate,phosphate phosphotransferase (rxn00151_c0), EC 2.7.9.1
   ATP + Phosphate + Pyruvate -> PPi + AMP + Phosphoenolpyruvate + 2 H+  (cytosol)
   Genes: SHE32990.1

4. (S)-Malate:NADP+ oxidoreductase(oxaloacetate-decarboxylating) (rxn00161_c0), EC 1.1.1.40
   NADP + L-Malate -> NADPH + CO2 + Pyruvate  (cytosol)
   Genes: SHF48882.1

5. (R)-S-Lactoylglutathione hydrolase (rxn01274_c0), EC 3.1.2.6
   (R)-S-Lactoylglutathione + H2O -> GSH + H+ + D-Lactate  (cytosol)
   Genes: SHF95789.1

6. (R)-S-Lactoylglutathione methylglyoxal-lyase (isomerizing) (rxn01834_c0), EC 4.4.1.5
   (R)-S-Lactoylglutathione <-> GSH + 2-Oxopropanal  (cytosol)
   Genes: SHF91153.1

7. Acetyl-CoA:formate C-acetyltransferase (rxn00157_c0), EC 2.3.1.54
   Acetyl-CoA + Formate -> CoA + Pyruvate  (cytosol)
   Genes: SHF24974.1